Phosphatidylcholine Biosynthesis PC(14:1(9Z)/18:2(9Z,12Z)) (SMP0080466, PW081482)

Organism: Bos taurus
Category: Metabolite Pathway / Metabolic
Propagated by homology from SMP0014253

Description
Phosphatidylcholines (PC) are a class of phospholipids that incorporate a phosphocholine headgroup into a diacylglycerol backbone. They are the most abundant phospholipid in eukaryotic cell membranes and has both structural and signalling roles. In eukaryotes, there exist two phosphatidylcholine biosynthesis pathways: the Kennedy pathway and the methylation pathway. The Kennedy pathway begins with the direct phosphorylation of free choline into phosphocholine followed by conversion into CDP-choline and subsequently phosphatidylcholine. It is the major synthesis route in animals. The methylation pathway involves the 3 successive methylations of phosphatidylethanolamine to form phosphatidylcholine. The first reaction of the Kennedy pathway involves the cytosol-localized enzyme choline/ethanolamine kinase catalyzing the conversion of choline into phosphocholine. Second, choline-phosphate cytidylyltransferase, localized to the endoplasmic reticulum membrane, catalyzes the conversion of phosphocholine to CDP-choline. Last, choline/ethanolaminephosphotransferase catalyzes phosphatidylcholine biosynthesis from CDP-choline. It requires either magnesium or manganese ions as cofactors. A parallel Kennedy pathway forms phosphatidylethanolamine from ethanolamine - the only difference being a different enzyme, ethanolamine-phosphate cytidylyltransferase, catalyzing the second step. Phosphatidylethanolamine is also synthesized from phosphatidylserine in the mitochondrial membrane by phosphatidylserine decarboxylase. Phosphatidylethanolamine funnels into the methylation pathway in which phosphatidylethanolamine N-methyltransferase (PEMT) then catalyzes three sequential N-methylation steps to convert phosphatidylethanolamine to phosphatidylcholine. PEMT uses S-adenosyl-L-methionine as a methyl donor.

Steps
1. PS(14:1(9Z)/18:2(9Z,12Z)) => Carbon dioxide + PE(14:1(9Z)/18:2(9Z,12Z)); enzyme: Phosphatidylserine decarboxylase proenzyme, mitochondrial (PISD)
2. Transport: PE(14:1(9Z)/18:2(9Z,12Z)) [Mitochondrial Inner Membrane] => PE(14:1(9Z)/18:2(9Z,12Z)) [Mitochondrial membrane]
3. Transport: PE(14:1(9Z)/18:2(9Z,12Z)) [Endoplasmic Reticulum Membrane] => PE(14:1(9Z)/18:2(9Z,12Z)) [Mitochondrial membrane]
4. PE(14:1(9Z)/18:2(9Z,12Z)) + S-Adenosylmethionine => S-Adenosylhomocysteine + PE-NMe(14:1(9Z)/18:2(9Z,12Z)); enzyme: Phosphatidylethanolamine N-methyltransferase (PEMT)
5. PE-NMe(14:1(9Z)/18:2(9Z,12Z)) + S-Adenosylmethionine => PE-NMe2(14:1(9Z)/18:2(9Z,12Z)) + S-Adenosylhomocysteine; enzyme: Phosphatidylethanolamine N-methyltransferase (PEMT); EC 2.1.1.71
6. PE-NMe2(14:1(9Z)/18:2(9Z,12Z)) + S-Adenosylmethionine => S-Adenosylhomocysteine + PC(14:1(9Z)/18:2(9Z,12Z)); enzyme: Phosphatidylethanolamine N-methyltransferase (PEMT); EC 2.1.1.71
7. Transport: PC(14:1(9Z)/18:2(9Z,12Z)) [Endoplasmic Reticulum Membrane] => PC(14:1(9Z)/18:2(9Z,12Z)) [Mitochondrial membrane]
8. Ethanolamine + Adenosine triphosphate => Adenosine diphosphate + Hydrogen Ion + O-Phosphoethanolamine; enzyme: Choline kinase alpha (CHKA); EC 2.7.1.82
9. Cytidine triphosphate + O-Phosphoethanolamine => CDP-Ethanolamine + Pyrophosphate; enzyme: Ethanolamine-phosphate cytidylyltransferase (PCYT2); EC 2.7.7.14
10. CDP-Ethanolamine + DG(14:1(9Z)/18:2(9Z,12Z)/0:0) => Cytidine monophosphate + PE(14:1(9Z)/18:2(9Z,12Z)); enzyme: Ethanolaminephosphotransferase 1 (SELENOI)
11. Choline + Adenosine triphosphate => Adenosine diphosphate + Phosphorylcholine; enzyme: Choline kinase alpha (CHKA)
12. Cytidine triphosphate + Phosphorylcholine => CDP-Choline + Pyrophosphate; enzyme: Ethanolamine-phosphate cytidylyltransferase (PCYT2); EC 2.7.7.15
13. CDP-Choline + DG(14:1(9Z)/18:2(9Z,12Z)/0:0) => Cytidine monophosphate + Hydrogen Ion + PC(14:1(9Z)/18:2(9Z,12Z)); enzyme: Ethanolaminephosphotransferase 1 (SELENOI)

Proteins
Phosphatidylethanolamine N-methyltransferase (PEMT, Q7YRH6); Phosphatidylserine decarboxylase proenzyme, mitochondrial (PISD, Q58DH2); Ethanolamine-phosphate cytidylyltransferase (PCYT2, Q5EA75); Choline kinase alpha (CHKA, F1MI39); Ethanolaminephosphotransferase 1 (SELENOI, Q17QM4)

Metabolites
Adenosine diphosphate; Adenosine triphosphate; CDP-Choline; CDP-Ethanolamine; Carbon dioxide; Choline; Cytidine monophosphate; Cytidine triphosphate; DG(14:1(9Z)/18:2(9Z,12Z)/0:0); Ethanolamine; Hydrogen Ion; O-Phosphoethanolamine; PC(14:1(9Z)/18:2(9Z,12Z)); PE(14:1(9Z)/18:2(9Z,12Z)); PE-NMe(14:1(9Z)/18:2(9Z,12Z)); PE-NMe2(14:1(9Z)/18:2(9Z,12Z)); PS(14:1(9Z)/18:2(9Z,12Z)); Phosphorylcholine; Pyrophosphate; S-Adenosylhomocysteine; S-Adenosylmethionine

References
PMID 16305752, PMID 19393038, PMID 6859873